Pentose and glucuronate interconversions in Lentilactobacillus hilgardii DSM 20176 = ATCC 8290
Subsystem of Lactobacillus hilgardii DSM 20176 = ATCC 8290 (Tjmoutinho/Lactobacillus), a genome-scale metabolic model of Lentilactobacillus hilgardii DSM 20176 = ATCC 8290. It holds 12 reactions and 22 genes.
The model file names no subsystems; reactions are grouped by the subsystem or pathway that their identifiers have in BiGG, VMH, KEGG or MetaCyc, so a group may be only a fragment of its pathway.

reaction | equation | compartment | EC | gene rule | PMID
ATP:D-ribulose 5-phosphotransferase | ATP + D-Ribulose <-> ADP + H+ + D-Ribulose5-phosphate | cytosol | 2.7.1.16, 2.7.1.47 | (1423757_._3_._peg_._1396 or 1423757_._3_._peg_._1397 or 1423757_._3_._peg_._1398) or 1423757_._3_._peg_._248 | -
D-xylose aldose-ketose-isomerase | Xylose <-> D-Lyxulose | cytosol | 5.3.1.5 | 1423757_._3_._peg_._1611 or 1423757_._3_._peg_._565 | -
ATP:D-xylulose 5-phosphotransferase | ATP + D-Lyxulose <-> ADP + H+ + D-Xylulose5-phosphate | cytosol | 2.7.1.17 | 1423757_._3_._peg_._1612 | -
L-ribulose-5-phosphate 4-epimerase | L-ribulose-5-phosphate <-> D-Xylulose5-phosphate | cytosol | 5.1.3.4 | 1423757_._3_._peg_._1393 or 1423757_._3_._peg_._1394 or 1423757_._3_._peg_._1395 | -
UTP:alpha-D-glucose-1-phosphate uridylyltransferase | UTP + Glucose-1-phosphate <-> PPi + UDP-glucose | cytosol | 2.7.7.9 | 1423757_._3_._peg_._1156 | -
L-Arabitol:NADP+ 1-oxidoreductase | NADP + L-Lyxitol <-> NADPH + H+ + L-Arabinose | cytosol | 1.1.1.21 | 1423757_._3_._peg_._1620 or 1423757_._3_._peg_._1948 or 1423757_._3_._peg_._246 or 1423757_._3_._peg_._350 | -
L-Arabinose aldose-ketose-isomerase | L-Arabinose <-> L-Ribulose | cytosol | 5.3.1.4 | 1423757_._3_._peg_._1289 | -
ATP:L-ribulose 5-phosphotransferase | ATP + L-Ribulose <-> ADP + H+ + L-ribulose-5-phosphate | cytosol | 2.7.1.16 | 1423757_._3_._peg_._1396 or 1423757_._3_._peg_._1397 or 1423757_._3_._peg_._1398 | -
L-ribulose-5-phosphate 3-epimerase | L-ribulose-5-phosphate <-> L-Xylulose 5-phosphate | cytosol | 5.-.-.-, 5.1.3.1, 5.1.3.22 | 1423757_._3_._peg_._316 | -
D-mannonate hydro-lyase | D-Mannonate -> H2O + 2-keto-3-deoxygluconate | cytosol | 4.2.1.8 | 1423757_._3_._peg_._591 | -
2-Dehydro-3-deoxy-D-gluconate:NAD+ 5-oxidoreductase | NAD + 2-keto-3-deoxygluconate <-> NADH + H+ + 2,5-Diketo-3-deoxy-D-gluconate | cytosol | 1.1.1.125, 1.1.1.127 | 1423757_._3_._peg_._2555 or 1423757_._3_._peg_._2555 | -
L-xylulose 1-phosphate glycolaldehyde-lyase (glycerone-phosphate-forming) | L-Xylulose 1-phosphate <-> Glycerone-phosphate + Glycolaldehyde | cytosol | 4.1.2.19 | 1423757_._3_._peg_._342 or 1423757_._3_._peg_._922 or 1423757_._3_._peg_._923 | -